Cardiolipin Biosynthesis CL(i-14:0/17:0/17:0/a-21:0) (SMP0690756)

Organism: Rattus norvegicus
Category: Metabolite Pathway / Metabolic
Propagated by homology from SMP0237392

Summary:
Cardiolipin (CL) is an important component of the inner mitochondrial membrane where it constitutes about 20% of the total lipid composition. It is essential for the optimal function of numerous enzymes that are involved in mitochondrial energy metabolism (Wikipedia). Cardiolipin biosynthesis occurs mainly in the mitochondria, but there also exists an alternative synthesis route for CDP-diacylglycerol that takes place in the endoplasmic reticulum. This second route may supplement this pathway. All membrane-localized enzymes are coloured dark green in the image. First, dihydroxyacetone phosphate (or glycerone phosphate) from glycolysis is used by the cytosolic enzyme glycerol-3-phosphate dehydrogenase [NAD(+)] to synthesize sn-glycerol 3-phosphate. Second, the mitochondrial outer membrane enzyme glycerol-3-phosphate acyltransferase esterifies an acyl-group to the sn-1 position of sn-glycerol 3-phosphate to form 1-acyl-sn-glycerol 3-phosphate (lysophosphatidic acid or LPA). Third, the enzyme 1-acyl-sn-glycerol-3-phosphate acyltransferase converts LPA into phosphatidic acid (PA or 1,2-diacyl-sn-glycerol 3-phosphate) by esterifying an acyl-group to the sn-2 position of the glycerol backbone. PA is then transferred to the inner mitochondrial membrane to continue cardiolipin synthesis. Fourth, magnesium-dependent phosphatidate cytidylyltransferase catalyzes the conversion of PA into CDP-diacylglycerol. Fifth, CDP-diacylglycerol--glycerol-3-phosphate 3-phosphatidyltransferase synthesizes phosphatidylglycerophosphate (PGP). Sixth, phosphatidylglycerophosphatase and protein-tyrosine phosphatase dephosphorylates PGP to form phosphatidylglycerol (PG). Last, cardiolipin synthase catalyzes the synthesis of cardiolipin by transferring a phosphatidyl group from a second CDP-diacylglycerol to PG. It requires a divalent metal cation cofactor.

References:
PMID 15057822, PMID 22673903, PMID 15489334, PMID 15632090